# De Novo Triacylglycerol Biosynthesis TG(20:1(11Z)/22:1(13Z)/22:2(13Z,16Z)) (SMP0091710, PW092731)

Organism: Rattus norvegicus
Category: Metabolic

## Description
A triglyceride (TG, triacylglycerol, TAG, or triacylglyceride) is an ester derived from glycerol and three fatty acids. Triglycerides are the main constituents of body fat in humans and other animals, as well as vegetable fat. They are also present in the blood to enable the bidirectional transference of adipose fat and blood glucose from the liver, and are a major component of human skin oils (Wikipedia). De novo biosynthesis of triglycerides is also known as the phosphatidic acid pathway, and it is mainly associated with the liver and adipose tissue. All membrane-localized enzymes are coloured dark green in the image. First, dihydroxyacetone phosphate (or glycerone phosphate) from glycolysis is used by the cytosolic enzyme glycerol-3-phosphate dehydrogenase [NAD(+)] to synthesize sn-glycerol 3-phosphate. Second, the mitochondrial outer membrane enzyme glycerol-3-phosphate acyltransferase esterifies an acyl-group to the sn-1 position of sn-glycerol 3-phosphate to form 1-acyl-sn-glycerol 3-phosphate (lysophosphatidic acid or LPA). The next three steps are localized to the endoplasmic reticulum membrane. The enzyme 1-acyl-sn-glycerol-3-phosphate acyltransferase converts LPA into phosphatidic acid (1,2-diacyl-sn-glycerol 3-phosphate) by esterifying an acyl-group to the sn-2 position of the glycerol backbone. Next, magnesium-dependent phosphatidate phosphatase catalyzes the conversion of phosphatidic acid into diacylglycerol. Last, the enzyme diacylglycerol O-acyltransferase synthesizes triacylglycerol from diacylglycerol and a fatty acyl-CoA.

## Steps
1. NADH + Dihydroxyacetone phosphate + Hydrogen Ion => NAD + Glycerol 3-phosphate; enzyme: Glycerol-3-phosphate dehydrogenase [NAD(+)], cytoplasmic (Gpd1l)
2. Gondoyl-CoA + Glycerol 3-phosphate => Coenzyme A + LPA(20:1(11Z)/0:0); enzyme: Glycerol-3-phosphate acyltransferase 2, mitochondrial (Gpat2)
3. Transport: LPA(20:1(11Z)/0:0) [Mitochondrial Outer Membrane] => LPA(20:1(11Z)/0:0) [Endoplasmic Reticulum Membrane]
4. LPA(20:1(11Z)/0:0) + Erucoyl-CoA => Coenzyme A + PA(20:1(11Z)/22:1(13Z)); enzyme: 1-acylglycerol-3-phosphate O-acyltransferase 1
5. Water + PA(20:1(11Z)/22:1(13Z)) => DG(20:1(11Z)/22:1(13Z)/0:0) + Phosphate; enzyme: Lipin 2
6. Docosadienoyl-CoA + DG(20:1(11Z)/22:1(13Z)/0:0) => TG(20:1(11Z)/22:1(13Z)/22:2(13Z,16Z)) + Coenzyme A; enzyme: Diacylglycerol O-acyltransferase (Dgat1)

## Linked pathways
Glycolysis via Dihydroxyacetone phosphate

## Proteins
Glycerol-3-phosphate dehydrogenase [NAD(+)] (Gpd1l, D3ZAP9); Glycerol-3-phosphate acyltransferase 2, mitochondrial (Gpat2, D3ZI76); 1-acylglycerol-3-phosphate O-acyltransferase 1; Lipin 2; Diacylglycerol O-acyltransferase 1 (Dgat1, Q9ERM3)

## Metabolites
Coenzyme A; DG(20:1(11Z)/22:1(13Z)/0:0); Dihydroxyacetone phosphate; Docosadienoyl-CoA; Erucoyl-CoA; Glycerol 3-phosphate; Gondoyl-CoA; Hydrogen Ion; LPA(20:1(11Z)/0:0); NAD; NADH; PA(20:1(11Z)/22:1(13Z)); Phosphate; TG(20:1(11Z)/22:1(13Z)/22:2(13Z,16Z)); Water